Pentose and glucuronate interconversions in Chlamydia trachomatis serovar A (strain A2497)
Subsystem of Path2Models BMID000000142015, a genome-scale metabolic model of Chlamydia trachomatis serovar A (strain A2497). It holds 1 reaction and 2 genes.
The model assigns no subsystems; reactions are grouped by the KEGG pathway of their KEGG reaction, so a group may be only a fragment of its pathway. Arrows are two-way because the pipeline did not curate directions.

reaction | equation | compartment | EC | gene rule | PMID
D-Ribulose-5-phosphate 3-epimerase | D-xylulose 5-phosphate(2-) <=> D-ribulose 5-phosphate(2-) | intracellular | 5.1.3.1 | CTR_1201 or MetaCyc_GJU4_125_MONOMER | -